E. lenta ATCC 25559 (complicatedZ/CGP): superpathway of chorismate metabolism
Organism: an organism or community that the file does not name
3 reactions and 3 genes.
The model file names no subsystems; reactions are grouped by the subsystem or pathway that their identifiers have in BiGG, VMH, KEGG or MetaCyc, so a group may be only a fragment of its pathway.

- 1-4-Dihydroxy-2-naphthoate + Farnesylfarnesylgeraniol -> CO2 + PPi + 2-Demethylmenaquinol 8 in the cytosol. 1,4-dihydroxy-2-naphthoate octaprenyltransferase (EC 2.5.1.74), encoded by BGFGDJBK_00078.
- S-Adenosyl-L-methionine + 2-Demethylmenaquinol 8 <-> S-Adenosyl-homocysteine + H+ + Menaquinol 8 in the cytosol. S-adenosylmethione:2-demthylmenaquinole methyltransferase (menaquinone 8) (EC 2.1.1.163), encoded by BGFGDJBK_02163.
- H2O + GTP -> Formate + H+ + 7,8-Dihydroneopterin 3'-triphosphate in the cytosol. GTP 7,8-8,9-dihydrolase (EC 3.5.4.16), encoded by BGFGDJBK_01039.

Genes: BGFGDJBK_00078, BGFGDJBK_01039, BGFGDJBK_02163